A KEGG organism pathway
Organism: Flagellimonas sp. HMM57 (Prokaryotes > Bacteria > Bacteroidota > Flagellimonas)
Projected from a reference pathway through KEGG orthologs, so not all of it need apply to this organism.

[Reaction sequence 1]
1) Nitrate => Nitrite. Nitrite + H2O + 2 Oxidized ferredoxin <=> Nitrate + 2 Reduced ferredoxin (R00791, EC 1.7.7.2). Catalysed by ferredoxin-nitrate reductase: LV716_08420.
2) Nitrite => Ammonia. Ammonia + 3 NAD+ + 2 H2O <=> Nitrite + 3 NADH + 3 H+ (R00787, EC 1.7.1.15). Catalysed by nitrite reductase (NADH) large subunit: nirB (LV716_08380); nitrite reductase (NADH) small subunit: nirD (LV716_08375).

[Further reactions]
- Nitrous oxide => Nitrogen. Nitrogen + 2 Ferricytochrome c + H2O <=> Nitrous oxide + 2 Ferrocytochrome c + 2 H+ (R02804, EC 1.7.2.4). Catalysed by nitrous-oxide reductase: nosZ (LV716_00440).

The pathway described above: Nitrogen cycle - Flagellimonas sp. HMM57
KEGG pathway flg01310
Class: Pathway map
